Hyphomicrobium-nitrativorans (paromita98/RECONSTRUCTION-OF-GENOME-SCALE-METABOLIC-MODEL): PWY-8017-2
Organism: Hyphomicrobium nitrativorans
15 reactions and 2 genes.

1. L-Tryptophan:2-oxoglutarate aminotransferase (rxn00483_c0), EC 2.6.1.1, 2.6.1.57, 2.6.1.27
   2-Oxoglutarate + L-Tryptophan ⇌ L-Glutamate + Indolepyruvate  (cytosol)
   Genes: NC_022997_1_1912872_1914077

2. 5-Hydroxy-L-tryptophan:2-oxoglutarate aminotransferase (rxn01947_c0), EC 2.6.1.1, 2.6.1.57, 2.6.1.27
   2-Oxoglutarate + 5-Hydroxy-L-tryptophan ⇌ L-Glutamate + 5-Hydroxyindolepyruvate  (cytosol)
   Genes: NC_022997_1_1912872_1914077

3. Indolelactate:NAD+ oxidoreductase (rxn01447_c0), EC 1.1.1.110, 1.1.1.222
   NAD + Indolelactate ⇌ H+ + NADH + Indolepyruvate  (cytosol)

4. Phenyllactate:NAD+ oxidoreductase (rxn00997_c0), EC 1.1.1.110, 1.1.1.222
   NAD + PLCT ⇌ H+ + NADH + Phenylpyruvate  (cytosol)

5. Phenyllactate:NADP+ oxidoreductase (rxn00998_c0), EC 1.1.1.110, 1.1.1.222
   NADP + PLCT ⇌ H+ + NADPH + Phenylpyruvate  (cytosol)

6. 4-hydroxyphenyllactate:NAD+ oxidoreductase (rxn02392_c0), EC 1.1.1.110, 1.1.1.222
   NAD + HPL ⇌ H+ + NADH + p-hydroxyphenylpyruvate  (cytosol)

7. (R)-3-(4-hydroxyphenyl)lactate:NAD+ 2-oxidoreductase (rxn02393_c0), EC 1.1.1.110, 1.1.1.222
   NAD + (R)-3-(4-Hydroxyphenyl)lactate ⇌ H+ + NADH + p-hydroxyphenylpyruvate  (cytosol)

8. 4-Hydroxyphenyllactate:NADP+ oxidoreductase (rxn02394_c0), EC 1.1.1.110, 1.1.1.222
   NADP + HPL ⇌ H+ + NADPH + p-hydroxyphenylpyruvate  (cytosol)

9. (R)-3-(4-hydroxyphenyl)lactate:NADP+ 2-oxidoreductase (rxn02395_c0), EC 1.1.1.110, 1.1.1.222
   NADP + (R)-3-(4-Hydroxyphenyl)lactate ⇌ H+ + NADPH + p-hydroxyphenylpyruvate  (cytosol)

10. (E)-cinnamoyl-CoA:(R)-phenyllactate CoA-transferase (rxn07603_c0), EC 2.8.3.17
   H+ + PLCT + Cinnamoyl-CoA → (E)-Cinnamate + (R)-Phenyllactyl-CoA  (cytosol)

11. 3-(aryl)acrylate reductase (rxn40746_c0), EC 1.3.8.15
   (E)-Cinnamate + ETF-Reduced → H+ + ETF-Oxidized + Phenylpropanoate  (cytosol)
   Genes: NC_022997_1_3634787_3633627

12. 3-(aryl)acryloyl-CoA:(R)-3-(aryl)lactate CoA-transferase (rxn43343_c0), EC 2.8.3.17
   Indolelactate + (E)-3-(indol-3-yl)acryloyl-CoA ⇌ (R)-3-(indol-3-yl)lactoyl-CoA + (2E)-3-(1H-indol-3-yl)prop-2-enoate  (cytosol)

13. 3-(aryl)acrylate reductase (rxn45361_c0), EC 1.3.8.15
   ETF-Reduced + (2E)-3-(1H-indol-3-yl)prop-2-enoate → H+ + ETF-Oxidized + 3-(1H-indol-3-yl)propanoate  (cytosol)
   Genes: NC_022997_1_3634787_3633627

14. 3-(aryl)acryloyl-CoA:(R)-3-(aryl)lactate CoA-transferase (rxn46948_c0), EC 2.8.3.17
   4-Coumaroyl-CoA + (R)-3-(4-Hydroxyphenyl)lactate ⇌ 4-Coumarate + (2R)-2-hydroxy-3-(4-hydroxyphenyl)propanoyl-CoA  (cytosol)

15. 3-(aryl)acrylate reductase (rxn46031_c0), EC 1.3.8.15
   4-Coumarate + ETF-Reduced → H+ + ETF-Oxidized + Phloretate  (cytosol)
   Genes: NC_022997_1_3634787_3633627